Butanoate metabolism in an organism or community that the file does not name
Subsystem of R_gnavus (behzadk/ParaGEM), a genome-scale metabolic model of an organism or community that the file does not name. It holds 3 reactions and 1 gene.
The model file names no subsystems; reactions are grouped by the subsystem or pathway that their identifiers have in BiGG, VMH, KEGG or MetaCyc, so a group may be only a fragment of its pathway.

reaction | equation | compartment | EC | gene rule | PMID
ACTD: Acetoin dehydrogenase | NAD+ + R Acetoin -> H+ + NADH + Diacetyl | cytosol | 1.1.1.303 | EDN78833_1 | -
ACTDa: Acetoin dehydrogenase | NADP+ + R Acetoin -> H+ + NADPH + Diacetyl | cytosol | - | EDN78833_1 | -
HCO3E: HCO3 equilibration reaction | CO2 + H2O <-> H+ + Bicarbonate | cytosol | 4.2.1.1 | none (spontaneous) | -